One subsystem of Model Exported from COBRA Toolbox (hongzhonglu/yeast_GEM_multi_omics_analysis), a genome-scale metabolic model of Saccharomyces cerevisiae S288C: 10 reactions and 8 genes.

- chorismate + L-glutamine => 4-amino-4-deoxychorismate + L-glutamate in the cytoplasm. 4-amino-4-deoxychorismate synthase, encoded by ABZ1 [YNR033W].
- 4-amino-4-deoxychorismate => 4-aminobenzoate + H+ + pyruvate in the cytoplasm. 4-aminobenzoate synthase, encoded by ABZ2 [YMR289W].
- 7,8-dihydropteroate + ATP + L-glutamate => ADP + dihydrofolic acid + H+ + phosphate in the cytoplasm. dihydrofolate synthase, encoded by FOL3 [YMR113W]. MetaNetX ID curated (PR #220)
- dihydrofolic acid + H+ + NADPH => NADP(+) + THF in the cytoplasm. dihydrofolate reductase, encoded by DFR1 [YOR236W].
- 7,8-dihydroneopterin => 2-amino-6-(hydroxymethyl)-7,8-dihydropteridin-4-ol + glycolaldehyde in the cytoplasm. dihydroneopterin aldolase, encoded by FOL1 [YNL256W].
- 2-amino-6-(hydroxymethyl)-7,8-dihydropteridin-4-ol + 4-aminobenzoate => 7,8-dihydropteroate + H2O in the cytoplasm. dihydropteroate synthase, encoded by FOL1 [YNL256W]. MetaNetX ID curated (PR #220)
- GTP + H2O => 7,8-dihydroneopterin 3'-triphosphate + formate + H+ in the cytoplasm. GTP cyclohydrolase I, encoded by FOL2 [YGR267C].
- 7,8-dihydroneopterin 3'-triphosphate + 3 H2O => 7,8-dihydroneopterin + 2 H+ + 3 phosphate in the cytoplasm. alkaline phosphatase (dihydroneopterin), encoded by PHO8 [YDR481C]. MetaNetX ID curated (PR #220)
- 7,8-dihydroneopterin 3'-triphosphate + H2O => 7,8-dihydroneopterin 3'-phosphate + diphosphate + H+ in the cytoplasm. dihydroneopterin triphosphate pyrophosphatase, no gene assigned.
- 7,8-dihydroneopterin 3'-phosphate + H2O => 7,8-dihydroneopterin + phosphate in the cytoplasm. dihydroneopterin monophosphate dephosphorylase, encoded by GET3 [YDL100C]. MetaNetX ID curated (PR #220)

Subsystem: Folate biosynthesis